AGORA2 Staphylococcus aureus M1015: Glycolysis/gluconeogenesis
Organism: Staphylococcus aureus M1015
33 reactions and 33 genes.

reaction | equation | compartment | EC | gene rule | PMID
6-phospho-beta-glucosidase | H2O + Salicin 6-phosphate -> 2-(Hydroxymethyl)phenol + D-Glucose 6-phosphate | cytosol | 3.2.1.86 | U55_RS05280 | -
alpha-D-Glucose 6-phosphate ketol-isomerase | D-Glucose 6-phosphate <-> beta-D-glucose 6-phosphate | cytosol | 5.3.1.9 | U55_RS09155 | -
beta-D-Glucose 6-phosphate ketol-isomerase | beta-D-glucose 6-phosphate <-> D-Fructose 6-phosphate | cytosol | 5.3.1.9 | U55_RS09155 | -
Phosphofructokinase | ATP + D-Fructose 6-phosphate -> ADP + D-Fructose 1,6-bisphosphate + H+ | cytosol | 2.7.1.11 | 1158709.3.1803_22.peg | -
Fructose-Bisphosphate Aldolase | D-Fructose 1,6-bisphosphate <-> Dihydroxyacetone phosphate + Glyceraldehyde 3-phosphate | cytosol | 4.1.2.13 | 1158709.3.2143_5.peg or 1158709.3.2614_4.peg | -
Triose-Phosphate Isomerase | Dihydroxyacetone phosphate <-> Glyceraldehyde 3-phosphate | cytosol | 5.3.1.1 | 1158709.3.839_45.peg | -
Glyceraldehyde-3-Phosphate Dehydrogenase | Glyceraldehyde 3-phosphate + NAD+ + phosphate <-> 3-Phospho-D-glyceroyl phosphate + H+ + NADH | cytosol | 1.2.1.12, 1.2.1.59 | - | -
Acylphosphatase | 3-Phospho-D-glyceroyl phosphate + H2O -> 3-Phospho-D-glycerate + H+ + phosphate | cytosol | 3.6.1.7 | U55_RS11370 | -
Phosphoglycerate Kinase | 3-Phospho-D-glycerate + ATP <-> 3-Phospho-D-glyceroyl phosphate + ADP | cytosol | 2.7.2.3 | 1158709.3.838_30.peg | -
D-Glyceraldehyde-3-phosphate:NADP+ oxidoreductase(phosphorylating) | Glyceraldehyde 3-phosphate + NADP+ + phosphate <-> 3-Phospho-D-glyceroyl phosphate + H+ + NADPH | cytosol | 1.2.1.13, 1.2.1.59 | 1158709.3.1792_15.peg or 1158709.3.2024_12.peg | -
Phosphoglycerate Mutase | D-Glycerate 2-phosphate <-> 3-Phospho-D-glycerate | cytosol | 5.4.2.1, 5.4.2.11, 5.4.2.12 | 1158709.3.2430_33.peg or 1158709.3.840_34.peg | -
Fructose-Bisphosphatase | D-Fructose 1,6-bisphosphate + H2O -> D-Fructose 6-phosphate + phosphate | cytosol | 3.1.3.11 | 1158709.3.2523_9.peg | -
Glucose-6-Phosphate Isomerase | D-Glucose 6-phosphate <-> D-Fructose 6-phosphate | cytosol | 5.3.1.9 | 1158709.3.999_27.peg | -
Phosphoglucomutase | D-Glucose 1-phosphate <-> D-Glucose 6-phosphate | cytosol | 5.4.2.2, 5.4.2.5, 5.4.2.8 | - | -
Salicin 6 phosphate glucohydrolase | H2O + Salicin 6-phosphate -> 2-(Hydroxymethyl)phenol + beta-D-glucose 6-phosphate | cytosol | 3.2.1.86 | U55_RS05280 | -
Arbutin 6-phosphate glucohydrolase | Arbutin 6-phosphate + H2O -> D-Glucose 6-phosphate + Hydroquinone | cytosol | 3.2.1.86 | U55_RS05280 | -
Arbutin 6-phosphate glucohydrolase | Arbutin 6-phosphate + H2O -> beta-D-glucose 6-phosphate + Hydroquinone | cytosol | 3.2.1.86 | U55_RS05280 | -
alcohol dehydrogenase (ethanol) | Ethanol + NAD+ <-> Acetaldehyde + H+ + NADH | cytosol | 1.1.1.1, 1.1.1.71 | U55_RS04705 or U55_RS07525 | -
Aldehyde Dehydrogenase (Acetaldehyde, NAD) | Acetaldehyde + H2O + NAD+ -> Acetate + 2 H+ + NADH | cytosol | 1.2.1.3, 1.2.1.5 | U55_RS14950 or U55_RS14360 | -
Acetyl Coenzyme A Synthetase | Acetate + ATP + CoA -> Acetyl-CoA + AMP + Diphosphate | cytosol | 6.2.1.1 | U55_RS13265 | -
pyruvate dehydrogenase (dihydrolipoamide) reversible | S-Acetyldihydrolipoamide + CoA <-> Acetyl-CoA + dihydrolipoamide | cytosol | 2.3.1.12 | U55_RS09800 | -
pyruvate dehydrogenase (dihydrolipoamide dehydrogenase) | dihydrolipoamide + NAD+ -> H+ + lipoamide + NADH | cytosol | 1.8.1.4 | U55_RS12230 or U55_RS09805 or U55_RS07470 | -
Thiamin diphosphate carboxylase | Acetaldehyde + Thiamine diphosphate <-> Hydroxy ethyl Thiamin diphosphate | cytosol | - | U55_RS04900 | -
aldehyde dehydrogenase D glyceraldehyde NAD | D-Glyceraldehyde + H2O + NAD+ -> D-glycerate + 2 H+ + NADH | cytosol | - | U55_RS14950 or U55_RS14360 | -
6-phospho-beta-glucosidase | 6-Phospho-beta-D-glucosyl-(1,4)-D-glucose + H2O -> D-Glucose 6-phosphate + D-glucose | cytosol | 3.2.1.86 | U55_RS05280 | -
aldose 1-epimerase (glucose), reversible | beta D-glucose <-> D-glucose | cytosol | 5.1.3.3 | U55_RS16010 | -
Hexokinase (D-Glucose:ATP) | ATP + D-glucose -> ADP + D-Glucose 6-phosphate + H+ | cytosol | 2.7.1.1, 2.7.1.2 | U55_RS12370 | -
Enolase | D-Glycerate 2-phosphate <-> H2O + Phosphoenolpyruvate | cytosol | 4.2.1.11 | 1158709.3.841_3.peg | -
Pyruvate Kinase | ADP + H+ + Phosphoenolpyruvate -> ATP + Pyruvate | cytosol | 2.7.1.40 | 1158709.3.1802_36.peg | -
L-Lactate Dehydrogenase | L-lactate + NAD+ <-> H+ + NADH + Pyruvate | cytosol | 1.1.1.27 | U55_RS17295 or U55_RS05155 | -
fructose-1-phosphate kinase | ATP + D-Fructose 1-phosphate -> ADP + D-Fructose 1,6-bisphosphate + H+ | cytosol | 2.7.1.56 | U55_RS07985 and U55_RS15320 | -
ATPD-glucose 6-phosphotransferase | ATP + beta D-glucose -> ADP + beta-D-glucose 6-phosphate + H+ | cytosol | 2.7.1.1 | U55_RS12370 | -
Phosphofructokinase | ATP + D-Tagatose 6-phosphate -> ADP + H+ + D-Tagatose 1,6-biphosphate | cytosol | 2.7.1.11 | (U55_RS15320 and U55_RS07985) or U55_RS13095 | -

Genes: U55_RS05280, U55_RS13265, U55_RS11370, U55_RS04705, U55_RS07525, U55_RS14950, U55_RS14360, 1158709.3.841_3.peg, 1158709.3.2143_5.peg, 1158709.3.2614_4.peg, 1158709.3.2523_9.peg, U55_RS07985, U55_RS15320, U55_RS09155, U55_RS16010, 1158709.3.1792_15.peg, 1158709.3.2024_12.peg, U55_RS12370, U55_RS17295, U55_RS05155, U55_RS09800, U55_RS12230, U55_RS09805, U55_RS07470, 1158709.3.1803_22.peg, U55_RS13095, 1158709.3.999_27.peg, 1158709.3.838_30.peg, 1158709.3.2430_33.peg, 1158709.3.840_34.peg, 1158709.3.1802_36.peg, U55_RS04900, 1158709.3.839_45.peg